One subsystem of Carnobacterium_maltaromaticum_A41_bc85_testmultiplegenomes (TheMEMOLab/SalmonMicrobialGenomeAtlas_SMGA), a genome-scale metabolic model of Carnobacterium maltaromaticum: 7 reactions and 8 genes.

1. Pyridoxine biosynthesis glutamine amidotransferase
   Glyceraldehyde 3-phosphate + L-glutamine + D-ribulose 5-phosphate(2-) -> L-glutamate + 3 H2O + H+ + phosphate + Pyridoxal 5-phosphate  (cytosol)
   Genes: (Carnobacterium_maltaromaticum_A41_bc85__testmultiplegenomes.RAST.CDS.2620 or Carnobacterium_maltaromaticum_A41_bc85__testmultiplegenomes.RAST.CDS.2621) or Carnobacterium_maltaromaticum_A41_bc85__testmultiplegenomes.RAST.CDS.2619

2. O-Phospho-4-hydroxy-L-threonine:2-oxoglutarate aminotransferase, EC 2.6.1.52
   L-glutamate + 2-Oxo-3-hydroxy-4-phosphobutanoate <-> 2-Oxoglutarate + O-Phospho-4-hydroxy-L-threonine  (cytosol)
   Genes: Carnobacterium_maltaromaticum_A41_bc85__testmultiplegenomes.RAST.CDS.1055

3. 4-Hydroxy-L-threonine synthase, EC 4.2.3, 4.2.3.1
   H2O + O-Phospho-4-hydroxy-L-threonine -> 4-Hydroxy-L-threonine + phosphate  (cytosol)
   Genes: Carnobacterium_maltaromaticum_A41_bc85__testmultiplegenomes.RAST.CDS.348

4. Pyridoxal 5-Phosphate Phosphatase, EC 3.1.3.74
   H2O + Pyridoxal 5-phosphate -> phosphate + Pyridoxal  (cytosol)
   Genes: Carnobacterium_maltaromaticum_A41_bc85__testmultiplegenomes.RAST.CDS.1555

5. Pyridoxal Kinase, EC 2.7.1.35
   ATP + Pyridoxal -> ADP + H+ + Pyridoxal 5-phosphate  (cytosol)
   Genes: Carnobacterium_maltaromaticum_A41_bc85__testmultiplegenomes.RAST.CDS.912 or Carnobacterium_maltaromaticum_A41_bc85__testmultiplegenomes.RAST.CDS.696

6. Pyridoxamine Kinase, EC 2.7.1.35
   ATP + Pyridoxamine -> ADP + H+ + Pyridoxamine 5-phosphate  (cytosol)
   Genes: Carnobacterium_maltaromaticum_A41_bc85__testmultiplegenomes.RAST.CDS.912 or Carnobacterium_maltaromaticum_A41_bc85__testmultiplegenomes.RAST.CDS.696

7. Pyridoxine Kinase, EC 2.7.1.35
   ATP + Pyridoxine -> ADP + H+ + Pyridoxine 5-phosphate  (cytosol)
   Genes: Carnobacterium_maltaromaticum_A41_bc85__testmultiplegenomes.RAST.CDS.912

Genes: Carnobacterium_maltaromaticum_A41_bc85__testmultiplegenomes.RAST.CDS.348, Carnobacterium_maltaromaticum_A41_bc85__testmultiplegenomes.RAST.CDS.1055, Carnobacterium_maltaromaticum_A41_bc85__testmultiplegenomes.RAST.CDS.2620, Carnobacterium_maltaromaticum_A41_bc85__testmultiplegenomes.RAST.CDS.2621, Carnobacterium_maltaromaticum_A41_bc85__testmultiplegenomes.RAST.CDS.2619, Carnobacterium_maltaromaticum_A41_bc85__testmultiplegenomes.RAST.CDS.912, Carnobacterium_maltaromaticum_A41_bc85__testmultiplegenomes.RAST.CDS.696, Carnobacterium_maltaromaticum_A41_bc85__testmultiplegenomes.RAST.CDS.1555

Subsystem: Vitamin B6 metabolism